KBase model GCF_000012465.1: Ubiquinone and other terpenoid-quinone biosynthesis
Organism: Prochlorococcus marinus str. NATL2A
15 reactions and 10 genes.
The model file names no subsystems; reactions are grouped by the subsystem or pathway that their identifiers have in BiGG, VMH, KEGG or MetaCyc, so a group may be only a fragment of its pathway.

1. solanesyl-diphosphate:4-hydroxybenzoate nonaprenyltransferase (rxn05034_c0), EC 2.5.1.39
   4-Hydroxybenzoate + Solanesyl diphosphate <-> PPi + H+ + Nonaprenyl-4-hydroxybenzoate  (cytosol)
   Genes: PMN2A_RS02400

2. L-Tyrosine:2-oxoglutarate aminotransferase (rxn00527_c0), EC 2.6.1.1, 2.6.1.5, 2.6.1.57
   2-Oxoglutarate + L-Tyrosine <-> L-Glutamate + p-hydroxyphenylpyruvate  (cytosol)
   Genes: PMN2A_RS03480 or PMN2A_RS01160

3. all-trans-octaprenyl-diphosphate:4-hydroxybenzoate 3-octaprenyltransferase (rxn03893_c0), EC 2.5.1.-, 2.5.1.39
   4-Hydroxybenzoate + Farnesylfarnesylgeraniol -> PPi + H+ + 3-Octaprenyl-4-hydroxybenzoate  (cytosol)
   Genes: PMN2A_RS02400

4. 3-octaprenyl-4-hydroxybenzoate carboxy-lyase (rxn03393_c0), EC 4.1.1.-
   H+ + 3-Octaprenyl-4-hydroxybenzoate -> CO2 + 2-Octaprenylphenol  (cytosol)
   Genes: PMN2A_RS03190 or PMN2A_RS04770

5. Chorismate hydroxymutase (rxn01258_c0), EC 5.4.4.2, 5.4.99.6
   Chorismate <-> Isochorismate  (cytosol)
   Genes: PMN2A_RS01120

6. 2-succinyl-5-enolpyruvyl-6-hydroxy-3-cyclohexene-1-carboxylate synthase (rxn11702_c0), EC 2.2.1.9
   2-Oxoglutarate + H+ + Isochorismate -> CO2 + 2-Succinyl-5-enolpyruvyl-6-hydroxy-3-cyclohexene-1-carboxylate  (cytosol)
   Genes: PMN2A_RS03155

7. 2-succinyl-6-hydroxy-2,4-cyclohexadiene-1-carboxylate synthase (rxn11703_c0), EC 4.2.99.20
   2-Succinyl-5-enolpyruvyl-6-hydroxy-3-cyclohexene-1-carboxylate -> Pyruvate + SHCHC  (cytosol)

8. (1R,6R)-6-hydroxy-2-succinylcyclohexa-2,4-diene-1-carboxylate hydrolyase (2-succinylbenzoate-forming) (rxn02832_c0), EC 4.2.1.113
   SHCHC -> H2O + Succinylbenzoate  (cytosol)
   Genes: PMN2A_RS01110

9. O-Succinylbenzoate:CoA ligase (AMP-forming) (rxn02831_c0), EC 6.2.1.26
   ATP + CoA + Succinylbenzoate -> PPi + AMP + H+ + Succinylbenzoyl-CoA  (cytosol)
   Genes: PMN2A_RS01105

10. O-Succinylbenzoyl-CoA 1,4-dihydroxy-2-naphthoate-lyase (rxn02898_c0), EC 4.1.3.36
   Succinylbenzoyl-CoA -> CoA + 1-4-Dihydroxy-2-naphthoate  (cytosol)
   Genes: PMN2A_RS03160

11. 4-(2-carboxyphenyl)-4-oxobutanoyl-CoA dehydratase (cyclizing) (rxn05024_c0), EC 4.1.3.36
   H+ + Succinylbenzoyl-CoA -> H2O + 1,4-Dihydroxy-2-naphthoyl-CoA  (cytosol)
   Genes: PMN2A_RS03160

12. S-adenosyl-L-methionine:3-(all-trans-octaprenyl)benzene-1,2-diol 2-O-methyltransferase (rxn03395_c0), EC 2.1.1.222
   S-Adenosyl-L-methionine + 2-Octaprenyl-6-hydroxyphenol -> S-Adenosyl-homocysteine + H+ + 2-Octaprenyl-6-methoxyphenol  (cytosol)

13. rxn03397_c0, EC 2.1.1.201
   S-Adenosyl-L-methionine + 2-Octaprenyl-6-methoxy-1,4-benzoquinone -> S-Adenosyl-homocysteine + H+ + 2-Octaprenyl-3-methyl-6-methoxy-1,4-benzoquinone  (cytosol)

14. 2-Octaprenyl-3-methyl-6-methoxy-1,4-benzoquinone ,NADPH2:oxygen oxidoreductase (rxn04139_c0), EC 1.14.13.-
   NADPH + O2 + H+ + 2-Octaprenyl-3-methyl-6-methoxy-1,4-benzoquinone -> H2O + NADP + 2-Octaprenyl-3-methyl-5-hydroxy-6-methoxy-1,4-benzoquinone  (cytosol)

15. 3-demethylubiquinone-9 3-o-methyltransferase (rxn11946_c0), EC 2.1.1.64
   S-Adenosyl-L-methionine + 2-Octaprenyl-3-methyl-5-hydroxy-6-methoxy-1,4-benzoquinone -> S-Adenosyl-homocysteine + H+ + Ubiquinone-8  (cytosol)

Genes: PMN2A_RS03160, PMN2A_RS02400, PMN2A_RS03480, PMN2A_RS01160, PMN2A_RS03190, PMN2A_RS04770, PMN2A_RS03155, PMN2A_RS01105, PMN2A_RS01120, PMN2A_RS01110